One subsystem of KBase model GCF_000007705.1, a genome-scale metabolic model of Chromobacterium violaceum ATCC 12472: 3 reactions and 2 genes.
The model file names no subsystems; reactions are grouped by the subsystem or pathway that their identifiers have in BiGG, VMH, KEGG or MetaCyc, so a group may be only a fragment of its pathway.

- L-Lysine + H+ -> CO2 + Cadaverine in the cytosol. L-lysine carboxy-lyase (cadaverine-forming) (EC 4.1.1.18), encoded by CV_RS19970. KEGG R00462.
- 2-Oxo-6-aminocaproate -> H2O + H+ + delta1-Piperideine-2-carboxylate in the cytosol. 6-Amino-2-oxohexanoate cyclation, no gene assigned. KEGG R04175.
- NADH + H+ + Crotonyl-CoA -> NAD + Butyryl-CoA in the cytosol. Butanoyl-CoA:(acceptor) 2,3-oxidoreductase (EC 1.3.1.44, 1.3.8.1), encoded by CV_RS13350. KEGG R01171.

Genes: CV_RS19970, CV_RS13350

Subsystem: Lysine degradation